# Polyketide sugar unit biosynthesis - Coxiella burnetii CbuG_Q212
KEGG pathway cbg00523
Organism: Coxiella burnetii CbuG_Q212 (Prokaryotes > Bacteria > other Gammaproteobacteria > Coxiella)
The steps and any description are KEGG's general ones. This genome's genes are matched to them by orthology.
Class: Metabolism > Metabolism of terpenoids and polyketides

dTDP-6-deoxy-L-Tal biosynthesis, Glc-1P => dTDP-6-deoxy-L-Tal (module M01022, partly present):
1) D-Glucose 1-phosphate => dTDP-glucose. dTTP + D-Glucose 1-phosphate <=> Diphosphate + dTDP-glucose (R02328, EC 2.7.7.24). Catalysed by glucose-1-phosphate thymidylyltransferase: rfbA.1 (CbuG_0207).
2) dTDP-glucose => dTDP-4-oxo-6-deoxy-D-glucose. Reaction R06513. No gene is listed for this step.
3) dTDP-4-oxo-6-deoxy-D-glucose <=> dTDP-4-dehydro-beta-L-rhamnose (R06514, EC 5.1.3.13). Catalysed by dTDP-4-dehydrorhamnose 3,5-epimerase: rfbC (CbuG_0211).
4) dTDP-4-dehydro-beta-L-rhamnose => dTDP-6-deoxy-beta-L-talose. Reaction R10190 or R02776. No gene is listed for this step.
